D-Alanine metabolism in [Clostridium] sp. 2789STDY5834924 (metagenomic species pangenome msp_0906)
Subsystem of Gut microbiome atlas model msp_0906, a genome-scale metabolic model of [Clostridium] sp. 2789STDY5834924 (metagenomic species pangenome msp_0906). It holds 4 reactions.
The model file names no subsystems; reactions are grouped by the subsystem or pathway that their identifiers have in BiGG, VMH, KEGG or MetaCyc, so a group may be only a fragment of its pathway.

- L-Alanine <=> D-Alanine in the cytosol. L-Alanine racemase (EC 5.1.1.1), no gene assigned.
- 2-Oxoglutarate + D-Alanine <=> Pyruvate + D-Glutamate in the cytosol. D-Alanine:2-oxoglutarate aminotransferase (EC 2.6.1.21), no gene assigned.
- ATP + 2 D-Alanine => ADP + Phosphate + H+ + Ala-Ala in the cytosol. D-AlanineD-Alanine ligase (ADP-forming) (EC 6.3.2.4), no gene assigned.
- ATP + D-Alanine + (Ribitol phosphate)n <=> PPi + AMP + O-D-Alanyl-poly(ribitol phosphate) in the cytosol. D-Alanine:poly(ribitol phosphate) ligase (AMP-forming) (EC 6.1.1.13), no gene assigned.